Organism: Homo sapiens
Category: Metabolic

Reactions and transport
1. NADH + Dihydroxyacetone phosphate + Hydrogen Ion => NAD + Glycerol 3-phosphate; catalysed by Glycerol-3-phosphate dehydrogenase [NAD(+)], cytoplasmic (GPD1)
2. Dihomo-gamma-Linolenoyl-CoA + Glycerol 3-phosphate => Coenzyme A + LPA(20:3(8Z,11Z,14Z)/0:0); catalysed by Glycerol-3-phosphate acyltransferase 1, mitochondrial (GPAM)
3. Oleoyl-CoA + LPA(20:3(8Z,11Z,14Z)/0:0) => Coenzyme A + PA(20:3(8Z,11Z,14Z)/18:1(9Z)); catalysed by 1-acyl-sn-glycerol-3-phosphate acyltransferase alpha (AGPAT1)
4. Water + PA(20:3(8Z,11Z,14Z)/18:1(9Z)) => DG(20:3(8Z,11Z,14Z)/18:1(9Z)/0:0) + Phosphate; catalysed by Phosphatidate phosphatase LPIN1 (LPIN1)
5. DG(20:3(8Z,11Z,14Z)/18:1(9Z)/0:0) + Stearidonoyl-CoA => Coenzyme A + TG(20:3(8Z,11Z,14Z)/18:1(9Z)/18:4(6Z,9Z,12Z,15Z)); catalysed by Diacylglycerol O-acyltransferase 1 (DGAT1)

Linked pathways
Glycolysis via Dihydroxyacetone phosphate

Proteins
Glycerol-3-phosphate acyltransferase 1, mitochondrial (GPAM, Q9HCL2); Glycerol-3-phosphate dehydrogenase [NAD(+)], cytoplasmic (GPD1, P21695); 1-acyl-sn-glycerol-3-phosphate acyltransferase alpha (AGPAT1, Q99943); Diacylglycerol O-acyltransferase 1 (DGAT1, O75907); Phosphatidate phosphatase LPIN1 (LPIN1, Q14693)

Metabolites
Coenzyme A; DG(20:3(8Z,11Z,14Z)/18:1(9Z)/0:0); Dihomo-gamma-Linolenoyl-CoA; Dihydroxyacetone phosphate; Glycerol 3-phosphate; Hydrogen Ion; LPA(20:3(8Z,11Z,14Z)/0:0); NAD; NADH; Oleoyl-CoA; PA(20:3(8Z,11Z,14Z)/18:1(9Z)); Phosphate; Stearidonoyl-CoA; TG(20:3(8Z,11Z,14Z)/18:1(9Z)/18:4(6Z,9Z,12Z,15Z)); Water

Description
A triglyceride (TG, triacylglycerol, TAG, or triacylglyceride) is an ester derived from glycerol and three fatty acids. Triglycerides are the main constituents of body fat in humans and other animals, as well as vegetable fat. They are also present in the blood to enable the bidirectional transference of adipose fat and blood glucose from the liver, and are a major component of human skin oils. (Wikipedia) De novo biosynthesis of triglycerides is also known as the phosphatidic acid pathway, and it is mainly associated with the liver and adipose tissue. All membrane-localized enzymes are coloured dark green in the image. First, dihydroxyacetone phosphate (or glycerone phosphate) from glycolysis is used by the cytosolic enzyme glycerol-3-phosphate dehydrogenase [NAD(+)] to synthesize sn-glycerol 3-phosphate. Second, the mitochondrial outer membrane enzyme glycerol-3-phosphate acyltransferase esterifies an acyl-group to the sn-1 position of sn-glycerol 3-phosphate to form 1-acyl-sn-glycerol 3-phosphate (lysophosphatidic acid or LPA). The next three steps are localized to the endoplasmic reticulum membrane. The enzyme 1-acyl-sn-glycerol-3-phosphate acyltransferase converts LPA into phosphatidic acid (1,2-diacyl-sn-glycerol 3-phosphate) by esterifying an acyl-group to the sn-2 position of the glycerol backbone. Next, magnesium-dependent phosphatidate phosphatase catalyzes the conversion of phosphatidic acid into diacylglycerol. Last, the enzyme diacylglycerol O-acyltransferase synthesizes triacylglycerol from diacylglycerol and a fatty acyl-CoA.

References
PMID 18238778, PMID 21873652, PMID 16214399, PMID 8944226, PMID 24549054, PMID 7772607, PMID 14702039, PMID 17974005

Pathway: De Novo Triacylglycerol Biosynthesis TG(20:3(8Z,11Z,14Z)/18:1(9Z)/18:4(6Z,9Z,12Z,15Z)) (SMP0035022, PW035924)